De Novo Triacylglycerol Biosynthesis TG(18:1(9Z)/18:4(6Z,9Z,12Z,15Z)/18:3(9Z,12Z,15Z)) (SMP0022492, PW023367)

Organism: Homo sapiens
Category: Metabolic

Description
A triglyceride (TG, triacylglycerol, TAG, or triacylglyceride) is an ester derived from glycerol and three fatty acids. Triglycerides are the main constituents of body fat in humans and other animals, as well as vegetable fat. They are also present in the blood to enable the bidirectional transference of adipose fat and blood glucose from the liver, and are a major component of human skin oils. (Wikipedia) De novo biosynthesis of triglycerides is also known as the phosphatidic acid pathway, and it is mainly associated with the liver and adipose tissue. All membrane-localized enzymes are coloured dark green in the image. First, dihydroxyacetone phosphate (or glycerone phosphate) from glycolysis is used by the cytosolic enzyme glycerol-3-phosphate dehydrogenase [NAD(+)] to synthesize sn-glycerol 3-phosphate. Second, the mitochondrial outer membrane enzyme glycerol-3-phosphate acyltransferase esterifies an acyl-group to the sn-1 position of sn-glycerol 3-phosphate to form 1-acyl-sn-glycerol 3-phosphate (lysophosphatidic acid or LPA). The next three steps are localized to the endoplasmic reticulum membrane. The enzyme 1-acyl-sn-glycerol-3-phosphate acyltransferase converts LPA into phosphatidic acid (1,2-diacyl-sn-glycerol 3-phosphate) by esterifying an acyl-group to the sn-2 position of the glycerol backbone. Next, magnesium-dependent phosphatidate phosphatase catalyzes the conversion of phosphatidic acid into diacylglycerol. Last, the enzyme diacylglycerol O-acyltransferase synthesizes triacylglycerol from diacylglycerol and a fatty acyl-CoA.

Reactions and transport
1. NADH + Dihydroxyacetone phosphate + Hydrogen Ion => NAD + Glycerol 3-phosphate; catalyst: Glycerol-3-phosphate dehydrogenase [NAD(+)], cytoplasmic (GPD1)
2. Oleoyl-CoA + Glycerol 3-phosphate => Coenzyme A + LPA(18:1(9Z)/0:0); catalyst: Glycerol-3-phosphate acyltransferase 1, mitochondrial (GPAM)
3. LPA(18:1(9Z)/0:0) + Stearidonoyl-CoA => Coenzyme A + PA(18:1(9Z)/18:4(6Z,9Z,12Z,15Z)); catalyst: 1-acyl-sn-glycerol-3-phosphate acyltransferase alpha (AGPAT1)
4. Water + PA(18:1(9Z)/18:4(6Z,9Z,12Z,15Z)) => DG(18:1(9Z)/18:4(6Z,9Z,12Z,15Z)/0:0) + Phosphate; catalyst: Phosphatidate phosphatase LPIN1 (LPIN1)
5. DG(18:1(9Z)/18:4(6Z,9Z,12Z,15Z)/0:0) + alpha-Linolenoyl-CoA => Coenzyme A + TG(18:1(9Z)/18:4(6Z,9Z,12Z,15Z)/18:3(9Z,12Z,15Z)); catalyst: Diacylglycerol O-acyltransferase 1 (DGAT1)

Linked pathways
Glycolysis via Dihydroxyacetone phosphate

Proteins
Glycerol-3-phosphate acyltransferase 1, mitochondrial (GPAM, Q9HCL2); Glycerol-3-phosphate dehydrogenase [NAD(+)], cytoplasmic (GPD1, P21695); 1-acyl-sn-glycerol-3-phosphate acyltransferase alpha (AGPAT1, Q99943); Diacylglycerol O-acyltransferase 1 (DGAT1, O75907); Phosphatidate phosphatase LPIN1 (LPIN1, Q14693)

Metabolites
Coenzyme A; DG(18:1(9Z)/18:4(6Z,9Z,12Z,15Z)/0:0); Dihydroxyacetone phosphate; Glycerol 3-phosphate; Hydrogen Ion; LPA(18:1(9Z)/0:0); NAD; NADH; Oleoyl-CoA; PA(18:1(9Z)/18:4(6Z,9Z,12Z,15Z)); Phosphate; Stearidonoyl-CoA; TG(18:1(9Z)/18:4(6Z,9Z,12Z,15Z)/18:3(9Z,12Z,15Z)); Water; alpha-Linolenoyl-CoA

References
PMID 18238778, PMID 21873652, PMID 16214399, PMID 8944226, PMID 24549054, PMID 7772607, PMID 14702039, PMID 17974005